GCA_000018045.1 (dienerlab/2026_strain_course): acetate and ATP formation from acetyl-CoA I
Organism: an organism or community that the file does not name
3 reactions and 9 genes.

reaction | equation | compartment | EC | gene rule | PMID
acetyl-CoA:phosphate acetyltransferase | Phosphate + Acetyl-CoA <-> CoA + Acetylphosphate | cytosol | 2.3.1.8 | CP000822_1_279 or CP000822_1_412 or CP000822_1_659 | -
ATP:acetate phosphotransferase | ATP + Acetate <-> ADP + Acetylphosphate | cytosol | 2.7.2.15, 2.7.2.1 | CP000822_1_276 or CP000822_1_277 or CP000822_1_3754 or CP000822_1_413 or CP000822_1_649 or CP000822_1_937 | -
ATP:propanoate phosphotransferase | ATP + Propionate <-> ADP + Propionyl phosphate | cytosol | 2.7.2.15, 2.7.2.1 | CP000822_1_276 or CP000822_1_277 or CP000822_1_3754 or CP000822_1_413 or CP000822_1_649 or CP000822_1_937 | -

Genes: CP000822_1_279, CP000822_1_412, CP000822_1_659, CP000822_1_276, CP000822_1_277, CP000822_1_3754, CP000822_1_413, CP000822_1_649, CP000822_1_937